One subsystem of Generated by homology with MetaCyc database (JunGeng/Microbiota-D3), a genome-scale metabolic model of an organism or community that the file does not name: 3 reactions and 3 genes.

- ATP + H2O → ADP + H+ + phosphate in the system. poly(glycerol phosphate) teichoic acid transporter, encoded by WP_008116009.1.
- UDP-N-acetyl-alpha-D-glucosamine ⇌ UDP-N-acetyl-alpha-D-mannosamine in the system. UDP-N-acetylglucosamine 2-epimerase;UDP-N-acetyl glucosamine 2-epimerase (EC 5.1.3.14), encoded by WP_008117914.1.
- N-acetyl-alpha-D-glucosaminyldiphospho-ditrans,octacis-undecaprenol + UDP-N-acetyl-alpha-D-mannosamine → ManNAc-GlcNAc-PP-undecaprenol + H+ + UDP in the system. N-acetylglucosaminyldiphosphoundecaprenol N-acetyl-beta-D-mannosaminyltransferase;UDP-N-acetylmannosamine transferase (EC 2.4.1.187), encoded by WP_008116022.1.

Genes: WP_008116009.1, WP_008117914.1, WP_008116022.1

Subsystem: poly(glycerol phosphate) wall teichoic acid biosynthesis